Nicotinate and nicotinamide metabolism in an organism or community that the file does not name
Subsystem of Cbuty.tcds.top4.gramPosN.cim8.manual (NoraBeier/cAAMsGEMs_of_SIHUMIx), a genome-scale metabolic model of an organism or community that the file does not name. It holds 3 reactions and 2 genes.
The model file names no subsystems; reactions are grouped by the subsystem or pathway that their identifiers have in BiGG, VMH, KEGG or MetaCyc, so a group may be only a fragment of its pathway.

1. L-aspartate oxidase, EC 1.4.1.21
   L-Aspartate + NAD+ => 2 H+ + Iminoaspartate + NADH  (cytosol)
   Genes: lcl_CP040626_1_prot_QMW92003_1_2698
   Rhea 42440, 42441; KEGG R07410; MetaNetX MNXR96089

2. L-aspartate oxidase, EC 1.4.1.21
   L-Aspartate + NADP+ => 2 H+ + Iminoaspartate + NADPH  (cytosol)
   Genes: lcl_CP040626_1_prot_QMW92003_1_2698
   Rhea 42444, 42445; KEGG R07407; MetaNetX MNXR96090

3. NAPRTase (rev), EC 2.4.2.11
   H+ + Nicotinate + 5-Phospho-alpha-D-ribose 1-diphosphate <=> Nicotinate D-ribonucleotide + Diphosphate  (cytosol)
   Genes: lcl_CP040626_1_prot_QMW91725_1_2416
   Rhea 13393, 13394; MetaNetX MNXR101910